AGORA 1.03 Mesorhizobium loti MAFF303099: NAD metabolism
Organism: Mesorhizobium loti MAFF303099
23 reactions and 32 genes.

1. L-aspartate oxidase (ASPO1), EC 1.4.3.16, 1.4.3.2
   L-aspartate(1-) + H2O + O2 => Hydrogen peroxide + Ammonium + Oxaloacetate  (cytosol)
   Genes: g.571.peg.6546 or g.571.peg.3212

2. L-aspartate oxidase (ASPO5), EC 1.5.99
   L-aspartate(1-) + Fumarate => H+ + Iminoaspartate + Succinate  (cytosol)

3. quinolinate synthase (QULNS), EC 2.5.1.72
   Dihydroxyacetone phosphate + Iminoaspartate => 2 H2O + phosphate + quinolinate(2-)  (cytosol)
   Genes: 266835.1.peg.4532 or 266835.1.peg.6820

4. Nicotinate-Nucleotide Diphosphorylase (Carboxylating) (NNDPR), EC 2.4.2.19
   2 H+ + 5-Phospho-alpha-D-ribose 1-diphosphate + quinolinate(2-) => CO2 + Nicotinate D-ribonucleotide + Diphosphate  (cytosol)
   Genes: 266835.1.peg.4530 or 266835.1.peg.4908 or 266835.1.peg.6818

5. Nicotinate-Nucleotide Adenylyltransferase (NNATr), EC 2.7.7.1, 2.7.7.18
   ATP + H+ + Nicotinate D-ribonucleotide => Deamino-NAD+ + Diphosphate  (cytosol)
   Genes: 266835.1.peg.3089

6. NAD synthase (nh3) (NADS1), EC 6.3.1.5, 6.3.5.1
   ATP + Deamino-NAD+ + Ammonium => AMP + H+ + NAD+ + Diphosphate  (cytosol)
   Genes: 266835.1.peg.5295 or 266835.1.peg.645

7. NAD Synthase (Glutamine-Hydrolysing) (NADS2), EC 6.3.5.1
   ATP + Deamino-NAD+ + L-glutamine + H2O => AMP + L-glutamate(1-) + H+ + NAD+ + Diphosphate  (cytosol)
   Genes: g.571.peg.6989

8. Nicotinate-nucleotide dimethylbenzimidazole phosphoribosyltransferase (NNDMBRT), EC 2.4.2.21
   5,6-Dimethylbenzimidazole + Nicotinate D-ribonucleotide => N1-(5-Phospho-alpha-D-ribosyl)-5,6-dimethylbenzimidazole + H+ + Nicotinate  (cytosol)
   Genes: g.571.peg.3750 or g.571.peg.391

9. NAPRTase (NAPRT), EC 2.4.2.11
   H+ + Nicotinate + 5-Phospho-alpha-D-ribose 1-diphosphate => Nicotinate D-ribonucleotide + Diphosphate  (cytosol)
   Genes: g.571.peg.3038

10. Nicotinate D-Ribonucleotide Phosphohydrolase (NT5C), EC 3.1.3.-, 3.1.3.5
   H2O + Nicotinate D-ribonucleotide => Nicotinate D-ribonucleoside + phosphate  (cytosol)
   Genes: g.571.peg.1155

11. nucleotide phosphatase (NP1_r), EC 2.4.2.1
   H+ + Nicotinate + alpha-D-Ribose 1-phosphate <=> Nicotinate D-ribonucleoside + phosphate  (cytosol)
   Genes: g.571.peg.1230 or g.571.peg.7361 or g.571.peg.5092

12. Nicotinamide-D-Ribonucleotide Amidohydrolase (r0527)
   H2O + NMN <=> Ammonium + Nicotinate D-ribonucleotide  (cytosol)
   Genes: g.571.peg.1046 or g.571.peg.1863

13. L-aspartate oxidase (ASPO6), EC 1.4.3.16
   L-aspartate(1-) + O2 => Hydrogen peroxide + H+ + Iminoaspartate  (cytosol)
   Genes: g.571.peg.3212 or g.571.peg.6546

14. L-aspartate oxidase (ASPO7)
   L-aspartate(1-) + FMN => Reduced FMN + H+ + Iminoaspartate  (cytosol)
   Genes: 266835.1.peg.4531 or 266835.1.peg.6819

15. NAD Kinase (NADK), EC 2.7.1.23
   ATP + NAD+ => ADP + H+ + NADP+  (cytosol)
   Genes: g.571.peg.500

16. NAD kinase (dTTP) (NADK2), EC 2.7.1.23
   dTTP + NAD+ => dTDP + H+ + NADP+  (cytosol)
   Genes: g.571.peg.500

17. NAD Nucleosidase (NADN), EC 3.2.2.5, 3.2.2.6, 3.5.1.-
   H2O + NAD+ => ADPribose + H+ + Nicotinamide  (cytosol)

18. nicotinamidase (NNAM), EC 3.5.1.19
   H2O + Nicotinamide => Nicotinate + Ammonium  (cytosol)
   Genes: g.571.peg.3913

19. Purine-Nucleoside Phosphorylase (PNP), EC 2.4.2, 2.4.2.1
   phosphate + N-Ribosylnicotinamide <=> H+ + Nicotinamide + alpha-D-Ribose 1-phosphate  (cytosol)
   Genes: g.571.peg.1230 or g.571.peg.7361 or g.571.peg.5092

20. nicotinamide-nucleotide adenylyltransferase (NMNAT), EC 2.7.7.1, 2.7.7.18
   ATP + H+ + NMN => NAD+ + Diphosphate  (cytosol)
   Genes: (g.571.peg.3202 or g.571.peg.5493) or g.571.peg.2714

21. NMN phosphatase (NMNPH)
   ADP + H+ + NMN => ATP + N-Ribosylnicotinamide  (cytosol)
   Genes: g.571.peg.6680

22. NAD(P) transhydrogenase (B-specific) (THD1)
   NAD+ + NADPH <=> NADH + NADP+  (cytosol)
   Genes: g.571.peg.6665 or (g.571.peg.3260 or g.571.peg.3425) or g.571.peg.3033

23. NAD(P) transhydrogenase (THD2), EC 1.6.1.1
   2 H+ [extracellular space] + NADH [cytosol] + NADP+ [cytosol] => 2 H+ [cytosol] + NAD+ [cytosol] + NADPH [cytosol]
   Genes: (g.571.peg.3033 and (g.571.peg.3425 or g.571.peg.3260)) or g.571.peg.6665

Genes: g.571.peg.6546, g.571.peg.3212, 266835.1.peg.4531, 266835.1.peg.6819, g.571.peg.500, 266835.1.peg.5295, 266835.1.peg.645, g.571.peg.6989, g.571.peg.3038, g.571.peg.3202, g.571.peg.5493, g.571.peg.2714, g.571.peg.6680, g.571.peg.3913, 266835.1.peg.3089, g.571.peg.3750, g.571.peg.391, 266835.1.peg.4530, 266835.1.peg.4908, 266835.1.peg.6818, g.571.peg.1230, g.571.peg.7361, g.571.peg.5092, g.571.peg.1155, 266835.1.peg.4532, 266835.1.peg.6820, g.571.peg.6665, g.571.peg.3260, g.571.peg.3425, g.571.peg.3033, g.571.peg.1046, g.571.peg.1863